Cardiolipin Biosynthesis CL(20:4(5Z,8Z,11Z,14Z)/16:0/18:1(9Z)/14:0) (SMP0681899)

Organism: Rattus norvegicus
Category: Metabolite Pathway / Metabolic
Propagated by homology from SMP0233504

Summary:
Cardiolipin (CL) is an important component of the inner mitochondrial membrane where it constitutes about 20% of the total lipid composition. It is essential for the optimal function of numerous enzymes that are involved in mitochondrial energy metabolism (Wikipedia). Cardiolipin biosynthesis occurs mainly in the mitochondria, but there also exists an alternative synthesis route for CDP-diacylglycerol that takes place in the endoplasmic reticulum. This second route may supplement this pathway. All membrane-localized enzymes are coloured dark green in the image. First, dihydroxyacetone phosphate (or glycerone phosphate) from glycolysis is used by the cytosolic enzyme glycerol-3-phosphate dehydrogenase [NAD(+)] to synthesize sn-glycerol 3-phosphate. Second, the mitochondrial outer membrane enzyme glycerol-3-phosphate acyltransferase esterifies an acyl-group to the sn-1 position of sn-glycerol 3-phosphate to form 1-acyl-sn-glycerol 3-phosphate (lysophosphatidic acid or LPA). Third, the enzyme 1-acyl-sn-glycerol-3-phosphate acyltransferase converts LPA into phosphatidic acid (PA or 1,2-diacyl-sn-glycerol 3-phosphate) by esterifying an acyl-group to the sn-2 position of the glycerol backbone. PA is then transferred to the inner mitochondrial membrane to continue cardiolipin synthesis. Fourth, magnesium-dependent phosphatidate cytidylyltransferase catalyzes the conversion of PA into CDP-diacylglycerol. Fifth, CDP-diacylglycerol--glycerol-3-phosphate 3-phosphatidyltransferase synthesizes phosphatidylglycerophosphate (PGP). Sixth, phosphatidylglycerophosphatase and protein-tyrosine phosphatase dephosphorylates PGP to form phosphatidylglycerol (PG). Last, cardiolipin synthase catalyzes the synthesis of cardiolipin by transferring a phosphatidyl group from a second CDP-diacylglycerol to PG. It requires a divalent metal cation cofactor.

References:
PMID 15057822, PMID 22673903, PMID 15489334, PMID 15632090